B_crossotus (behzadk/ParaGEM): Lysine biosynthesis
Organism: an organism or community that the file does not name
3 reactions and 1 gene.
The model file names no subsystems; reactions are grouped by the subsystem or pathway that their identifiers have in BiGG, VMH, KEGG or MetaCyc, so a group may be only a fragment of its pathway.

reaction | equation | compartment | EC | gene rule | PMID
THPAT: L-2,3,4,5-tetrahydrodipicolinate N2-acetyltransferase | Acetyl-CoA + H2O + 2,3,4,5-Tetrahydrodipicolinate => Coenzyme A + N-Acetyl-L-2-amino-6-oxopimelate | cytosol | 2.3.1.89 | - | -
ADAPAT: E N-acetyl-L,L-diaminopimelate aminotransferase | L-Glutamate + N-Acetyl-L-2-amino-6-oxopimelate <=> 2-Oxoglutarate + N6-Acetyl-LL-2,6-diaminoheptanedioate | cytosol | 2.6.1.- | EFF68338_1 | -
DAPDA: N-acetyl-L,L-diaminopimelate deacetylase | H2O + N6-Acetyl-LL-2,6-diaminoheptanedioate <=> LL-2,6-Diaminoheptanedioate + Acetate | cytosol | 3.5.1.47 | - | -